Carbon metabolism - Providencia zhijiangensis
KEGG pathway pzj01200
Organism: Providencia zhijiangensis (Prokaryotes > Bacteria > Enterobacteria > Providencia)
Projected from a reference pathway through KEGG orthologs, so not all of it need apply to this organism.
Only part of this genome's gene assignments is listed here.
Class: Pathway map

[Pentose phosphate pathway (Pentose phosphate cycle) (module M00004, complete in this genome)]
1. beta-D-Glucose 6-phosphate => D-Glucono-1,5-lactone 6-phosphate. beta-D-Glucose 6-phosphate + NADP+ <=> D-Glucono-1,5-lactone 6-phosphate + NADPH + H+ (R02736, EC 1.1.1.363, 1.1.1.49). Catalysed by glucose-6-phosphate 1-dehydrogenase: zwf (QS795_007805). Alternatively: beta-D-Glucose 6-phosphate + NAD+ <=> D-Glucono-1,5-lactone 6-phosphate + NADH + H+ (R10907, EC 1.1.1.363). Catalysed by glucose-6-phosphate 1-dehydrogenase: zwf.
2. D-Glucono-1,5-lactone 6-phosphate => 6-Phospho-D-gluconate. D-Glucono-1,5-lactone 6-phosphate + H2O <=> 6-Phospho-D-gluconate (R02035, EC 3.1.1.31). Catalysed by 6-phosphogluconolactonase: pgl (QS795_004840).
3. 6-Phospho-D-gluconate => D-Ribulose 5-phosphate. 6-Phospho-D-gluconate + NADP+ <=> D-Ribulose 5-phosphate + CO2 + NADPH + H+ (R01528, EC 1.1.1.44). Catalysed by 6-phosphogluconate dehydrogenase: gndA (QS795_005135). Alternatively: 6-Phospho-D-gluconate + NAD+ <=> D-Ribulose 5-phosphate + CO2 + NADH + H+ (R10221, EC 1.1.1.343). Catalysed by 6-phosphogluconate dehydrogenase: gndA.
4. D-Ribulose 5-phosphate <=> D-Xylulose 5-phosphate (R01529, EC 5.1.3.1). Catalysed by ribulose-phosphate 3-epimerase: rpe (QS795_000350).
5. From the product of step 3: D-Ribulose 5-phosphate <=> D-Ribose 5-phosphate. D-Ribose 5-phosphate <=> D-Ribulose 5-phosphate (R01056, EC 5.3.1.6). Catalysed by ribose 5-phosphate isomerase A: rpiA (QS795_012220).
6. D-Ribose 5-phosphate + D-Xylulose 5-phosphate <=> Sedoheptulose 7-phosphate + D-Glyceraldehyde 3-phosphate. Sedoheptulose 7-phosphate + D-Glyceraldehyde 3-phosphate <=> D-Ribose 5-phosphate + D-Xylulose 5-phosphate (R01641, EC 2.2.1.1). Catalysed by transketolase: tkt (QS795_003430).
7. Sedoheptulose 7-phosphate + D-Glyceraldehyde 3-phosphate <=> D-Erythrose 4-phosphate + D-Fructose 6-phosphate (R08575, EC 2.2.1.2). Catalysed by transaldolase: tal (QS795_002855).
8. D-Erythrose 4-phosphate + D-Xylulose 5-phosphate <=> D-Fructose 6-phosphate + D-Glyceraldehyde 3-phosphate. D-Fructose 6-phosphate + D-Glyceraldehyde 3-phosphate <=> D-Erythrose 4-phosphate + D-Xylulose 5-phosphate (R01067, EC 2.2.1.1). Catalysed by transketolase: tkt.
9. D-Fructose 6-phosphate <=> alpha-D-Glucose 6-phosphate. alpha-D-Glucose 6-phosphate <=> D-Fructose 6-phosphate (R13199, EC 5.3.1.9). Catalysed by glucose-6-phosphate isomerase: pgi (QS795_001780).
10. alpha-D-Glucose 6-phosphate <=> beta-D-Glucose 6-phosphate (R02739, EC 5.3.1.9). Catalysed by glucose-6-phosphate isomerase: pgi.

[Glycolysis, core module involving three-carbon compounds (module M00002, complete in this genome)]
1. Glycerone phosphate <=> D-Glyceraldehyde 3-phosphate. D-Glyceraldehyde 3-phosphate <=> Glycerone phosphate (R01015, EC 5.3.1.1). Catalysed by triosephosphate isomerase (TIM): tpiA (QS795_016970).
2. D-Glyceraldehyde 3-phosphate <=> 3-Phospho-D-glyceroyl phosphate. D-Glyceraldehyde 3-phosphate + Orthophosphate + NAD+ <=> 3-Phospho-D-glyceroyl phosphate + NADH + H+ (R01061, EC 1.2.1.12). Catalysed by glyceraldehyde 3-phosphate dehydrogenase (phosphorylating): gapA (QS795_008985).
3. 3-Phospho-D-glyceroyl phosphate <=> 3-Phospho-D-glycerate. ATP + 3-Phospho-D-glycerate <=> ADP + 3-Phospho-D-glyceroyl phosphate (R01512, EC 2.7.2.3). Catalysed by phosphoglycerate kinase: pgk (QS795_003440).
4. 3-Phospho-D-glycerate <=> 2-Phospho-D-glycerate. 2-Phospho-D-glycerate <=> 3-Phospho-D-glycerate (R01518, EC 5.4.2.11). Catalysed by 2,3-bisphosphoglycerate-dependent phosphoglycerate mutase: gpmA (QS795_004790); 2,3-bisphosphoglycerate-dependent phosphoglycerate mutase: gpmB (QS795_002780).
5. 2-Phospho-D-glycerate <=> Phosphoenolpyruvate. 2-Phospho-D-glycerate <=> Phosphoenolpyruvate + H2O (R00658, EC 4.2.1.11). Catalysed by enolase 1/2/3: eno (QS795_013100).
6. Phosphoenolpyruvate => Pyruvate. ATP + Pyruvate <=> ADP + Phosphoenolpyruvate (R00200, EC 2.7.1.40). Catalysed by pyruvate kinase: pykF (QS795_007075), pyk (QS795_007795).

[Citrate cycle, second carbon oxidation, 2-oxoglutarate => oxaloacetate (module M00011, complete in this genome)]
1. 2-Oxoglutarate + Enzyme N6-(lipoyl)lysine => [Dihydrolipoyllysine-residue succinyltransferase] S-succinyldihydrolipoyllysine. 2-Oxoglutarate + Thiamin diphosphate <=> 3-Carboxy-1-hydroxypropyl-ThPP + CO2 (R00621, EC 1.2.4.2). Catalysed by 2-oxoglutarate dehydrogenase E1 component: sucA (QS795_004670). Then: 3-Carboxy-1-hydroxypropyl-ThPP + Enzyme N6-(lipoyl)lysine <=> [Dihydrolipoyllysine-residue succinyltransferase] S-succinyldihydrolipoyllysine + Thiamin diphosphate (R03316, EC 1.2.4.2). Catalysed by 2-oxoglutarate dehydrogenase E1 component: sucA. Alternatively: 2-Oxoglutarate + Enzyme N6-(lipoyl)lysine <=> [Dihydrolipoyllysine-residue succinyltransferase] S-succinyldihydrolipoyllysine + CO2 (R01700, EC 1.2.4.2). Catalysed by 2-oxoglutarate dehydrogenase E1 component: sucA.
2. [Dihydrolipoyllysine-residue succinyltransferase] S-succinyldihydrolipoyllysine => Succinyl-CoA + Enzyme N6-(dihydrolipoyl)lysine. Succinyl-CoA + Enzyme N6-(dihydrolipoyl)lysine <=> CoA + [Dihydrolipoyllysine-residue succinyltransferase] S-succinyldihydrolipoyllysine (R02570, EC 2.3.1.61). Catalysed by 2-oxoglutarate dehydrogenase E2 component (dihydrolipoamide succinyltransferase): odhB (QS795_004675).
3. Enzyme N6-(dihydrolipoyl)lysine => Enzyme N6-(lipoyl)lysine. Enzyme N6-(dihydrolipoyl)lysine + NAD+ <=> Enzyme N6-(lipoyl)lysine + NADH + H+ (R07618, EC 1.8.1.4). Catalysed by dihydrolipoyl dehydrogenase: lpdA (QS795_012270).
4. Succinyl-CoA <=> Succinate. ATP + Succinate + CoA <=> ADP + Orthophosphate + Succinyl-CoA (R00405, EC 6.2.1.5). Catalysed by succinyl-CoA synthetase alpha subunit: sucD (QS795_004685); succinyl-CoA synthetase beta subunit: sucC (QS795_004680).
5. Succinate <=> Fumarate. Quinone + Succinate <=> Hydroquinone + Fumarate (R02164, EC 1.3.5.1). Catalysed by succinate dehydrogenase flavoprotein subunit: sdhA (QS795_004660); succinate dehydrogenase cytochrome b subunit: sdhC (QS795_004650); succinate dehydrogenase membrane anchor subunit: sdhD (QS795_004655); succinate dehydrogenase flavoprotein subunit: frdA (QS795_014910); succinate dehydrogenase subunit C: frdC (QS795_014920); succinate dehydrogenase subunit D: frdD (QS795_014925).
6. Fumarate <=> (S)-Malate. (S)-Malate <=> Fumarate + H2O (R01082, EC 4.2.1.2). Catalysed by fumarate hydratase, class II: fumC (QS795_008585).
7. (S)-Malate => Oxaloacetate. (S)-Malate + NAD+ <=> Oxaloacetate + NADH + H+ (R00342, EC 1.1.1.37). Catalysed by malate dehydrogenase: mdh (QS795_015905). Alternatively: (S)-Malate + Quinone <=> Oxaloacetate + Hydroquinone (R00361, EC 1.1.5.4). Catalysed by malate dehydrogenase (quinone): mqo (QS795_016000).

[Glyoxylate cycle (module M00012, complete in this genome)]
1. Acetyl-CoA + Oxaloacetate <=> Citrate. Citrate + CoA <=> Acetyl-CoA + H2O + Oxaloacetate (R00351, EC 2.3.3.5). Catalysed by 2-methylcitrate synthase: prpC (QS795_012045).
2. Citrate => cis-Aconitate. Citrate <=> cis-Aconitate + H2O (R01325, EC 4.2.1.3). Catalysed by aconitate hydratase 2 / 2-methylisocitrate dehydratase: acnB (QS795_012255); aconitate hydratase A / 2-methylisocitrate dehydratase: acnA (QS795_008705).
3. cis-Aconitate => Isocitrate. Isocitrate <=> cis-Aconitate + H2O (R01900, EC 4.2.1.3). Catalysed by aconitate hydratase 2 / 2-methylisocitrate dehydratase: acnB; aconitate hydratase A / 2-methylisocitrate dehydratase: acnA.
4. Isocitrate => Glyoxylate. Isocitrate <=> Succinate + Glyoxylate (R00479, EC 4.1.3.1). Catalysed by isocitrate/methylisocitrate lyase: aceA (QS795_001715).
5. Acetyl-CoA + Glyoxylate <=> (S)-Malate. (S)-Malate + CoA <=> Acetyl-CoA + H2O + Glyoxylate (R00472, EC 2.3.3.9). Catalysed by malate synthase: aceB (QS795_001710).
6. (S)-Malate <=> Oxaloacetate. Reaction R00342 (mdh), as in step 7 of module M00011.

[Glycine cleavage system (module M00621, complete in this genome)]
1. Glycine + Lipoylprotein <=> [Protein]-S8-aminomethyldihydrolipoyllysine + CO2 (R03425, EC 1.4.4.2). Catalysed by glycine cleavage system P protein (glycine dehydrogenase): gcvP (QS795_012165).
2. [Protein]-S8-aminomethyldihydrolipoyllysine + Tetrahydrofolate <=> Dihydrolipoylprotein + 5,10-Methylenetetrahydrofolate + Ammonia (R04125, EC 2.1.2.10). Catalysed by glycine cleavage system T protein (aminomethyltransferase): gcvT (QS795_012175).
3. Dihydrolipoylprotein => Lipoylprotein. Dihydrolipoylprotein + NAD+ <=> Lipoylprotein + NADH + H+ (R03815, EC 1.8.1.4). Catalysed by dihydrolipoyl dehydrogenase: lpdA.
4. From the substrate of step 2: Glycine + Tetrahydrofolate => Ammonia + 5,10-Methylenetetrahydrofolate. Glycine + Tetrahydrofolate + NAD+ <=> 5,10-Methylenetetrahydrofolate + Ammonia + CO2 + NADH + H+ (R01221, EC 1.4.1.27). Catalysed by glycine cleavage system P protein (glycine dehydrogenase): gcvP; dihydrolipoyl dehydrogenase: lpdA; glycine cleavage system T protein (aminomethyltransferase): gcvT; glycine cleavage system H protein: gcvH (QS795_012170).

[Serine biosynthesis, glycerate-3P => serine (module M00020, complete in this genome)]
1. 3-Phospho-D-glycerate => 3-Phosphonooxypyruvate. 3-Phospho-D-glycerate + NAD+ <=> 3-Phosphonooxypyruvate + NADH + H+ (R01513, EC 1.1.1.95). Catalysed by D-3-phosphoglycerate dehydrogenase / 2-oxoglutarate reductase: serA (QS795_012215).
2. 3-Phosphonooxypyruvate => O-Phospho-L-serine. O-Phospho-L-serine + 2-Oxoglutarate <=> 3-Phosphonooxypyruvate + L-Glutamate (R04173, EC 2.6.1.52). Catalysed by phosphoserine aminotransferase: serC (QS795_005495).
3. O-Phospho-L-serine => L-Serine. O-Phospho-L-serine + H2O <=> L-Serine + Orthophosphate (R00582, EC 3.1.3.3). Catalysed by phosphoserine phosphatase: serB (QS795_002730).

[Citrate cycle, first carbon oxidation, oxaloacetate => 2-oxoglutarate (module M00010, complete in this genome)]
1. Oxaloacetate + Acetyl-CoA <=> Citrate. Reaction R00351 (prpC), as in step 1 of module M00012.
2. Citrate => Isocitrate. Reaction R01325 (acnB, acnA), as in step 2 of module M00012. Then: Reaction R01900 (acnB, acnA), as in step 3 of module M00012. Alternatively: Citrate <=> Isocitrate (R01324, EC 4.2.1.3). Catalysed by aconitate hydratase 2 / 2-methylisocitrate dehydratase: acnB; aconitate hydratase A / 2-methylisocitrate dehydratase: acnA.
3. Isocitrate => 2-Oxoglutarate. Isocitrate + NADP+ <=> Oxalosuccinate + NADPH + H+ (R01899, EC 1.1.1.42). Catalysed by isocitrate dehydrogenase: icd (QS795_009835). Then: Oxalosuccinate <=> 2-Oxoglutarate + CO2 (R00268, EC 1.1.1.42). Catalysed by isocitrate dehydrogenase: icd. Alternatively: Isocitrate + NADP+ <=> 2-Oxoglutarate + CO2 + NADPH + H+ (R00267, EC 1.1.1.42). Catalysed by isocitrate dehydrogenase: icd.

[Cysteine biosynthesis, serine => cysteine (module M00021, complete in this genome)]
1. L-Serine => O-Acetyl-L-serine. L-Serine + Acetyl-CoA <=> O-Acetyl-L-serine + CoA (R00586, EC 2.3.1.30). Catalysed by serine O-acetyltransferase: cysE (QS795_017115).
2. O-Acetyl-L-serine + Hydrogen sulfide => L-Cysteine. O-Acetyl-L-serine + Hydrogen sulfide <=> L-Cysteine + Acetate (R00897, EC 2.5.1.47). Catalysed by cysteine synthase: cysK (QS795_011320).

[Phosphate acetyltransferase-acetate kinase pathway, acetyl-CoA => acetate (module M00579, complete in this genome)]
1. Acetyl-CoA <=> Acetyl phosphate. Acetyl-CoA + Orthophosphate <=> CoA + Acetyl phosphate (R00230, EC 2.3.1.8). Catalysed by phosphate acetyltransferase: pta (QS795_010700).
2. Acetyl phosphate <=> Acetate. ATP + Acetate <=> ADP + Acetyl phosphate (R00315, EC 2.7.2.1). Catalysed by acetate kinase: ackA (QS795_010695).

[Reductive pentose phosphate cycle (Calvin cycle) (module M00165, partly present)]
1. CO2 + D-Ribulose 1,5-bisphosphate => 3-Phospho-D-glycerate. Reaction R00024.
2. 3-Phospho-D-glycerate <=> 3-Phospho-D-glyceroyl phosphate. Reaction R01512 (pgk), as in step 3 of module M00002.
3. 3-Phospho-D-glyceroyl phosphate <=> D-Glyceraldehyde 3-phosphate. Reaction R01061 (gapA), as in step 2 of module M00002.
4. D-Glyceraldehyde 3-phosphate <=> Glycerone phosphate. Reaction R01015 (tpiA), as in step 1 of module M00002.
5. D-Glyceraldehyde 3-phosphate + Glycerone phosphate <=> D-Fructose 1,6-bisphosphate. D-Fructose 1,6-bisphosphate <=> Glycerone phosphate + D-Glyceraldehyde 3-phosphate (R01068, EC 4.1.2.13). Catalysed by fructose-bisphosphate aldolase, class II: fbaA (QS795_003445).
6. D-Fructose 1,6-bisphosphate => D-Fructose 6-phosphate. D-Fructose 1,6-bisphosphate + H2O <=> D-Fructose 6-phosphate + Orthophosphate (R00762, EC 3.1.3.11). Catalysed by fructose-1,6-bisphosphatase II: glpX (QS795_006605); fructose-1,6-bisphosphatase I: fbp (QS795_015925).
7. D-Fructose 6-phosphate + D-Glyceraldehyde 3-phosphate <=> D-Erythrose 4-phosphate + D-Xylulose 5-phosphate. Reaction R01067 (tkt), as in step 8 of module M00004.
8. D-Erythrose 4-phosphate + Glycerone phosphate => Sedoheptulose 1,7-bisphosphate. Sedoheptulose 1,7-bisphosphate <=> Glycerone phosphate + D-Erythrose 4-phosphate (R01829, EC 4.1.2.13). Catalysed by fructose-bisphosphate aldolase, class II: fbaA.
9. From the product of step 7: D-Erythrose 4-phosphate + D-Fructose 6-phosphate <=> Sedoheptulose 7-phosphate + D-Glyceraldehyde 3-phosphate. Reaction R08575 (tal), as in step 7 of module M00004.
10. From the product of step 8: Sedoheptulose 1,7-bisphosphate => Sedoheptulose 7-phosphate. Reaction R01845.
11. Sedoheptulose 7-phosphate + D-Glyceraldehyde 3-phosphate <=> D-Ribose 5-phosphate + D-Xylulose 5-phosphate. Reaction R01641 (tkt), as in step 6 of module M00004.
12. D-Ribose 5-phosphate <=> D-Ribulose 5-phosphate. Reaction R01056 (rpiA), as in step 5 of module M00004.
13. From the product of step 11: D-Xylulose 5-phosphate <=> D-Ribulose 5-phosphate. Reaction R01529 (rpe), as in step 4 of module M00004.
14. D-Ribulose 5-phosphate => D-Ribulose 1,5-bisphosphate. Reaction R01523.

[C4-dicarboxylic acid cycle, phosphoenolpyruvate carboxykinase type (module M00170, partly present)]
1. Phosphoenolpyruvate => Oxaloacetate. Orthophosphate + Oxaloacetate <=> H2O + Phosphoenolpyruvate + CO2 (R00345, EC 4.1.1.31). Catalysed by phosphoenolpyruvate carboxylase: ppc (QS795_016855).
2. Oxaloacetate <=> L-Aspartate. Reaction R00355.
3. L-Aspartate <=> Oxaloacetate. Reaction R00355.
4. Oxaloacetate => Phosphoenolpyruvate. ATP + Oxaloacetate <=> ADP + Phosphoenolpyruvate + CO2 (R00341, EC 4.1.1.49). Catalysed by phosphoenolpyruvate carboxykinase (ATP): pckA (QS795_000420).

[Further reactions]
  Acetyl-CoA => Malonyl-CoA. ATP + Acetyl-CoA + HCO3- <=> ADP + Orthophosphate + Malonyl-CoA (R00742, EC 6.4.1.2). Catalysed by acetyl-CoA carboxylase, biotin carboxylase subunit: accC (QS795_014645); acetyl-CoA carboxylase carboxyl transferase subunit beta: accD (QS795_010750); acetyl-CoA carboxylase biotin carboxyl carrier protein: accB (QS795_014640).
  3-Hydroxypropionyl-CoA => Propenoyl-CoA. 3-Hydroxypropionyl-CoA <=> Propenoyl-CoA + H2O (R03045, EC 4.2.1.17). Catalysed by 3-hydroxyacyl-CoA dehydrogenase / enoyl-CoA hydratase / 3-hydroxybutyryl-CoA epimerase: fadJ (QS795_010925); 3-hydroxyacyl-CoA dehydrogenase / enoyl-CoA hydratase / 3-hydroxybutyryl-CoA epimerase / enoyl-CoA isomerase: fadB (QS795_002480).
  Crotonoyl-CoA <=> (S)-3-Hydroxybutanoyl-CoA. (S)-3-Hydroxybutanoyl-CoA <=> Crotonoyl-CoA + H2O (R03026, EC 4.2.1.17). Catalysed by 3-hydroxyacyl-CoA dehydrogenase / enoyl-CoA hydratase / 3-hydroxybutyryl-CoA epimerase: fadJ; 3-hydroxyacyl-CoA dehydrogenase / enoyl-CoA hydratase / 3-hydroxybutyryl-CoA epimerase / enoyl-CoA isomerase: fadB.
  (S)-3-Hydroxybutanoyl-CoA <=> Acetoacetyl-CoA. (S)-3-Hydroxybutanoyl-CoA + NAD+ <=> Acetoacetyl-CoA + NADH + H+ (R01975, EC 1.1.1.35). Catalysed by 3-hydroxyacyl-CoA dehydrogenase / enoyl-CoA hydratase / 3-hydroxybutyryl-CoA epimerase: fadJ; 3-hydroxyacyl-CoA dehydrogenase / enoyl-CoA hydratase / 3-hydroxybutyryl-CoA epimerase / enoyl-CoA isomerase: fadB.
  Pyruvate => Phosphoenolpyruvate. ATP + Pyruvate + H2O <=> AMP + Phosphoenolpyruvate + Orthophosphate (R00199, EC 2.7.9.2). Catalysed by pyruvate, water dikinase: ppsA (QS795_007010).
  D-Fructose 6-phosphate => D-Fructose 1,6-bisphosphate. ATP + D-Fructose 6-phosphate <=> ADP + D-Fructose 1,6-bisphosphate (R00756, EC 2.7.1.11). Catalysed by 6-phosphofructokinase 1: pfkA (QS795_016985).
  Glycine => L-Serine. 5,10-Methylenetetrahydrofolate + Glycine + H2O <=> Tetrahydrofolate + L-Serine (R00945, EC 2.1.2.1). Catalysed by glycine hydroxymethyltransferase: glyA (QS795_011520).
  Acetate => Acetyl-CoA. ATP + Acetate + CoA <=> AMP + Diphosphate + Acetyl-CoA (R00235, EC 6.2.1.1). Catalysed by acetyl-CoA synthetase: acs (QS795_000310).
  CO2 => Formate. CO2 + Hydrogen <=> Formate (R12754, EC 1.17.98.5). Catalysed by formate dehydrogenase (hydrogenase) / hydrogen-dependent carbon dioxide reductase: fdhF (QS795_015510).
  10-Formyltetrahydrofolate => 5,10-Methenyltetrahydrofolate. 5,10-Methenyltetrahydrofolate + H2O <=> 10-Formyltetrahydrofolate + H+ (R01655, EC 3.5.4.9). Catalysed by methylenetetrahydrofolate dehydrogenase (NADP+) / methenyltetrahydrofolate cyclohydrolase: folD (QS795_012840).
  5,10-Methenyltetrahydrofolate => 5,10-Methylenetetrahydrofolate. 5,10-Methylenetetrahydrofolate + NADP+ <=> 5,10-Methenyltetrahydrofolate + NADPH (R01220, EC 1.5.1.5). Catalysed by methylenetetrahydrofolate dehydrogenase (NADP+) / methenyltetrahydrofolate cyclohydrolase: folD.
  5,10-Methylenetetrahydrofolate => 5-Methyltetrahydrofolate. 5-Methyltetrahydrofolate + NAD+ <=> 5,10-Methylenetetrahydrofolate + NADH + H+ (R07168, EC 1.5.1.54). Catalysed by methylenetetrahydrofolate reductase (NADH): metF (QS795_016840).
  6-Phospho-D-gluconate => 2-Dehydro-3-deoxy-6-phospho-D-gluconate. 6-Phospho-D-gluconate <=> 2-Dehydro-3-deoxy-6-phospho-D-gluconate + H2O (R02036, EC 4.2.1.12). Catalysed by phosphogluconate dehydratase: edd (QS795_001730).
  (S)-Malate <=> Pyruvate + CO2. (S)-Malate + NADP+ <=> Pyruvate + CO2 + NADPH + H+ (R00216, EC 1.1.1.40). Catalysed by malate dehydrogenase (oxaloacetate-decarboxylating)(NADP+): maeB (QS795_009500).
  D-Ribose 5-phosphate <=> 5-Phospho-alpha-D-ribose 1-diphosphate. ATP + D-Ribose 5-phosphate <=> AMP + 5-Phospho-alpha-D-ribose 1-diphosphate (R01049, EC 2.7.6.1). Catalysed by ribose-phosphate pyrophosphokinase: prs (QS795_007505).
  (Z)-But-2-ene-1,2,3-tricarboxylate <=> (2S,3R)-3-Hydroxybutane-1,2,3-tricarboxylate. (2S,3R)-3-Hydroxybutane-1,2,3-tricarboxylate <=> (Z)-But-2-ene-1,2,3-tricarboxylate + H2O (R04425, EC 4.2.1.99). Catalysed by aconitate hydratase 2 / 2-methylisocitrate dehydratase: acnB; aconitate hydratase A / 2-methylisocitrate dehydratase: acnA.
  Pyruvate => Acetyl-CoA. Pyruvate + CoA + NAD+ <=> Acetyl-CoA + CO2 + NADH + H+ (R00209, EC 1.2.1.104). Catalysed by pyruvate dehydrogenase E1 component: aceE (QS795_012280); dihydrolipoyl dehydrogenase: lpdA; pyruvate dehydrogenase E2 component (dihydrolipoyllysine-residue acetyltransferase): aceF (QS795_012275).
  2-Oxoglutarate => Succinyl-CoA. 2-Oxoglutarate + CoA + NAD+ <=> Succinyl-CoA + CO2 + NADH + H+ (R08549, EC 1.2.1.105). Catalysed by 2-oxoglutarate dehydrogenase E1 component: sucA; dihydrolipoyl dehydrogenase: lpdA; 2-oxoglutarate dehydrogenase E2 component (dihydrolipoamide succinyltransferase): odhB.
  alpha-D-Glucose 6-phosphate <=> beta-D-Fructose 6-phosphate (R02740, EC 5.3.1.9). Catalysed by glucose-6-phosphate isomerase: pgi.
  L-Serine => Ammonia + Pyruvate. L-Serine <=> Pyruvate + Ammonia (R00220, EC 4.3.1.19). Catalysed by threonine dehydratase: ilvA (QS795_016415).
  Ammonia => Carbamoyl phosphate. ATP + Ammonia + HCO3- <=> ADP + Carbamoyl phosphate + H2O (R00150, EC 2.7.2.2). Catalysed by carbamate kinase: QS795_011930.
  Formate => CO2. Formate + NAD+ <=> H+ + CO2 + NADH (R00519, EC 1.17.1.9). Catalysed by formate dehydrogenase major subunit: fdnG (QS795_017345); formate dehydrogenase iron-sulfur subunit: fdxH (QS795_017340); formate dehydrogenase subunit gamma: fdoI (QS795_017335).
  D-Gluconic acid => 6-Phospho-D-gluconate. ATP + D-Gluconic acid <=> ADP + 6-Phospho-D-gluconate (R01737, EC 2.7.1.12). Catalysed by gluconokinase: gntK (QS795_001895).

[Other genes on the map]
  prpB (QS795_012040): methylisocitrate lyase [K03417; EC 4.1.3.30]

[Modules complete in this genome]
  Serine biosynthesis, glycerate-3P => serine (M00020)
  Cysteine biosynthesis, serine => cysteine (M00021)
  Citrate cycle, first carbon oxidation, oxaloacetate => 2-oxoglutarate (M00010)
  Citrate cycle, second carbon oxidation, 2-oxoglutarate => oxaloacetate (M00011)
  Glyoxylate cycle (M00012)
  Glycolysis, core module involving three-carbon compounds (M00002)
  Pentose phosphate pathway (Pentose phosphate cycle) (M00004)
  PRPP biosynthesis, ribose-5P => PRPP (M00005)
  Pentose phosphate pathway, oxidative phase, glucose-6P => ribulose-5P (M00006)
  Pentose phosphate pathway, non-oxidative phase, fructose-6P => ribose-5P (M00007)
  Entner-Doudoroff pathway, glucose-6P => glyceraldehyde-3P + pyruvate (M00008)
  Glycine cleavage system (M00621)
  Phosphate acetyltransferase-acetate kinase pathway, acetyl-CoA => acetate (M00579)
  CAM (Crassulacean acid metabolism), dark (M00168)
  Pyruvate oxidation, pyruvate => acetyl-CoA (M00307)
  Methylcitrate cycle (M00982)
